Model Exported from COBRA Toolbox (emilpaulitz/PCM): genome-scale metabolic model of an organism or community that the file does not name
File ath.N13.tmpVer.ecModel.yml in the GitHub repository emilpaulitz/PCM.

The model has 3123 reactions, 1713 metabolites and 488 genes. Metabolites by compartment: chloroplast 1426, chloroplastMembrane 101, plastoglobuli 96, cytosol 77, outerChloroplastEnvelopeMembrane 12, thylakoidLumen 1.

Subsystems (reactions, genes):
- Reactions with no subsystem: 714, 488
- lipid remodeling, cold stress: 305, 2
- Water-water cycle: 219, 56
- SLIME pseudo reaction: 210, 0
- Lightreactions: 180, 88
- transport: 119, 8
- 2-Oxocarboxylic acid metabolism: 106, 37
- Carotenoid metabolism: 88, 12
- fatty acid synthesis: 70, 19
- porphyrin and chlorophyll metabolism: 59, 27
- Purine metabolism: 55, 16
- Starch and sucrose metabolism: 52, 24
- Cysteine and methionine metabolism: 52, 15
- export: 52, 0
- Calvin-Benson cycle: 52, 24
- Nucleotide metabolism: 49, 6
- Pyrimidine metabolism: 49, 20
- Arginine and proline metabolism: 46, 18
- Phenylalanine, tyrosine and tryptophan biosynthesis: 43, 18
- terpenoid backbone biosynthesis: 41, 16
- Alanine, aspartate and glutamate metabolism: 40, 16
- Glycine, serine and threonine metabolism: 39, 21
- Metabolism of xenobiotics by cytochrome P450: 38, 4
- galactolipid synthesis, prokaryotic pathway: 36, 4
- Valine, leucine and isoleucine biosynthesis: 35, 11
- MetaCyc:Calvin-Benson-Bassham cycle: 34, 19
- MetaCyc:glycolysis I (from glucose 6-phosphate): 30, 18
- Glucosinolate biosynthesis: 29, 10
- Aminoacyl-tRNA biosynthesis: 29, 10
- MetaCyc:glycolysis II (from fructose 6-phosphate): 28, 17
- MetaCyc:gluconeogenesis I: 28, 14
- MetaCyc:phytyl diphosphate biosynthesis: 27, 9
- MetaCyc:glycolysis IV: 26, 16
- import: 25, 0
- Glycolysis / Gluconeogenesis: 25, 14
- Ubiquinone and other terpenoid-quinone biosynthesis: 25, 8
- Pyruvate metabolism: 24, 14
- Oxidative phosphate pentose cycle: 22, 10
- exchange: 21, 0
- Lysine biosynthesis: 21, 7
- MetaCyc:Rubisco shunt: 20, 15
- MetaCyc:sucrose biosynthesis I (from photosynthesis): 19, 9
- Histidine metabolism: 19, 11
- MetaCyc:L-arginine biosynthesis II (acetyl cycle): 18, 11
- Fructose and mannose metabolism: 18, 8
- starch synthesis: 17, 9
- galactolipid synthesis, eukaryotic pathway: 17, 3
- Pantothenate and CoA biosynthesis: 17, 5
- Galactose metabolism: 17, 3
- Valine, leucine and isoleucine degradation: 17, 1
- pseudo reaction: 16, 0
- starch degradation: 16, 9
- Riboflavin metabolism: 16, 5
- Shikimate Pathway: 16, 8
- MetaCyc:methylerythritol phosphate pathway II: 15, 8
- Nitrogen metabolism: 15, 6
- MetaCyc:L-histidine biosynthesis: 15, 8
- Tryptophan metabolism: 15, 13
- Pentose phosphate pathway: 14, 8
- MetaCyc:geranylgeranyl diphosphate biosynthesis: 14, 7
- MetaCyc:plaunotol biosynthesis: 14, 7
- Strigol biosynthesis: 14, 4
- MetaCyc:L-phenylalanine biosynthesis II: 13, 6
- MetaCyc:L-lysine biosynthesis VI: 13, 8
- photorespiration: 13, 8
- Butanoate metabolism: 13, 4
- MetaCyc:L-tryptophan biosynthesis: 13, 10
- Phylloquinone biosynthesis: 13, 0
- MetaCyc:starch biosynthesis: 12, 7
- MetaCyc:methylerythritol phosphate pathway I: 12, 7
- MetaCyc:L-valine biosynthesis: 12, 4
- Vitamin B6 metabolism: 12, 6
- Plastoquinone biosynthesis: 12, 7
- Selenocompound metabolism: 12, 8
- MetaCyc:polyisoprenoid biosynthesis: 11, 7
- Glyoxylate and dicarboxylate metabolism: 11, 4
- Nicotinate and nicotinamide metabolism: 11, 2
- MetaCyc:L-ornithine biosynthesis I: 11, 5
- MetaCyc:L-serine biosynthesis I: 11, 6
- MetaCyc:L-leucine biosynthesis: 11, 7
- MetaCyc:2-carboxy-1,4-naphthoquinol biosynthesis: 11, 2
- MetaCyc:D-galactose degradation I (Leloir pathway): 10, 2
- MetaCyc:sucrose biosynthesis II: 10, 3
- MetaCyc:sucrose degradation II (sucrose synthase): 10, 4
- Glutathione metabolism: 10, 6
- MetaCyc:L-citrulline biosynthesis: 10, 5
- MetaCyc:stachyose degradation: 10, 2
- MetaCyc:L-tyrosine degradation I: 10, 5
- THF biosynthesis: 10, 5
- MetaCyc:1,4-dihydroxy-2-naphthoate biosynthesis II (plants): 10, 2
- MetaCyc:vitamin E biosynthesis (tocopherols): 10, 5
- ABA precursors: 10, 3
- terpenoid backbone biosynthesis, MEP/DOXP pathway: 9, 4
- MetaCyc:5-aminoimidazole ribonucleotide biosynthesis I: 9, 5
- Ascorbate and aldarate metabolism: 9, 2
- MetaCyc:chorismate biosynthesis from 3-dehydroquinate: 9, 4
- cytokinin biosynthesis: 9, 1
- MetaCyc:inosine-5'-phosphate biosynthesis II: 8, 5
- Propanoate metabolism: 8, 4
- Porphyrin metabolism: 8, 6
- MetaCyc:3-(4-hydroxyphenyl)pyruvate biosynthesis: 8, 4
- MetaCyc:L-isoleucine degradation I: 8, 2
- MetaCyc:pentose phosphate pathway (non-oxidative branch) I: 8, 4
- MetaCyc:L-phenylalanine biosynthesis III (cytosolic, plants): 8, 4
- MetaCyc:lysine degradation II: 8, 8
- MetaCyc:lysine degradation III: 8, 8
- Chlorocyclohexane and chlorobenzene degradation: 8, 6
- Pinene, camphor and geraniol degradation: 8, 8
- IMP synthesis: 7, 6
- MetaCyc:jasmonic acid biosynthesis: 7, 7
- oxylipin metabolism: 7, 7
- MetaCyc:assimilatory sulfate reduction II: 7, 7
- sulfur assimilation: 7, 7
- MetaCyc:heme b biosynthesis I (aerobic): 7, 6
- pyruvate decarboxylation: 7, 5
- glycerophospholipid metabolism: 7, 1
- MetaCyc:flavin biosynthesis I (bacteria and plants): 7, 4
- MetaCyc:TCA cycle variation V (plant): 7, 3
- Biosynthesis of various nucleotide sugars: 7, 1
- MetaCyc:UDP-N-acetyl-D-glucosamine biosynthesis II: 7, 1
- MetaCyc:L-phenylalanine degradation III: 7, 3
- MetaCyc:L-tyrosine biosynthesis II: 7, 3
- MetaCyc:urea cycle: 7, 5
- MetaCyc:3-dehydroquinate biosynthesis I: 7, 4
- MetaCyc:pyrimidine deoxyribonucleotides de novo biosynthesis I: 7, 1
- MetaCyc:L-arginine biosynthesis I (via L-ornithine): 6, 5
- MetaCyc:3,8-divinyl-chlorophyllide a biosynthesis I (aerobic, light-dependent): 6, 6
- MetaCyc:trans, trans-farnesyl diphosphate biosynthesis: 6, 5
- phosphatidylglycerol synthesis, chloroplast: 6, 6
- MetaCyc:alpha-linolenate metabolites biosynthesis: 6, 3
- MetaCyc:UDP-alpha-D-glucose biosynthesis: 6, 2
- MetaCyc:dTDP-beta-L-rhamnose biosynthesis: 6, 1
- MetaCyc:tetrapyrrole biosynthesis I (from glutamate): 6, 5
- MetaCyc:NAD de novo biosynthesis I: 6, 2
- MetaCyc:nitrogen remobilization from senescing leaves: 6, 4
- MetaCyc:pyrimidine ribonucleotides interconversion: 6, 2
- C5-Branched dibasic acid metabolism: 6, 3
- MetaCyc:TCA cycle II (plants and fungi): 6, 3
- MetaCyc:D-galactose detoxification: 6, 1
- Thiamine metabolism: 6, 2
- Tyrosine metabolism: 6, 4
- Inositol phosphate metabolism: 6, 2
- MetaCyc:L-citrulline degradation: 6, 3
- MetaCyc:tetrahydrofolate biosynthesis II: 6, 5
- MetaCyc:methylglyoxal degradation I: 6, 3
- MetaCyc:methylglyoxal degradation VIII: 6, 3
- MetaCyc:rubber biosynthesis: 6, 6
- MetaCyc:neoxanthin biosynthesis: 6, 2
- Betalain biosynthesis: 6, 6
- MetaCyc:5-deoxystrigol biosynthesis: 6, 3
- MetaCyc:pentose phosphate pathway (oxidative branch) I: 5, 5
- MetaCyc:assimilatory sulfate reduction IV: 5, 5
- MetaCyc:photorespiration I: 5, 6
- MetaCyc:photorespiration III: 5, 6
- MetaCyc:Inorganic Nitrogen Assimilation: 5, 4
- MetaCyc:adenosine ribonucleotides de novo biosynthesis: 5, 4
- MetaCyc:NAD(P)/NADPH interconversion: 5, 2
- diacylglycerol synthesis, chloroplast: 5, 1
- MetaCyc:glucose and glucose-1-phosphate degradation: 5, 1
- MetaCyc:gamma-glutamyl cycle (plant pathway): 5, 4
- MetaCyc:guanosine ribonucleotides de novo biosynthesis: 5, 1
- MetaCyc:glyoxylate cycle: 5, 2
- MetaCyc:L-homoserine biosynthesis: 5, 3
- glycerolipid metabolism: 5, 2
- MetaCyc:uracil degradation I (reductive): 5, 1
- MetaCyc:L-leucine degradation I: 5, 1
- MetaCyc:mevalonate pathway I (eukaryotes and bacteria): 5, 2
- MetaCyc:L-valine degradation I: 5, 1
- Salicylic acid biosynthesis: 5, 2
- MetaCyc:UDP-alpha-D-galacturonate biosynthesis II (from D-galacturonate): 5, 2
- MetaCyc:pyrimidine deoxyribonucleotides de novo biosynthesis II: 5, 1
- Phenylpropanoid biosynthesis: 5, 3
- MetaCyc:phylloquinol biosynthesis: 5, 2
- alpha-Linolenic acid metabolism: 5, 4
- MetaCyc:sulfate activation for sulfonation: 4, 4
- MetaCyc:UMP biosynthesis I: 4, 2
- MetaCyc:ornithine-citrulline shuttle: 4, 4
- lysine synthesis: 4, 4
- sulfolipid synthesis, prokaryotic pathway: 4, 4
- MetaCyc:ammonia assimilation cycle II: 4, 4
- MetaCyc:glutamate-glutamine shuttle: 4, 4
- Exchange and demand reactions: 4, 0
- MetaCyc:GDP-alpha-D-glucose biosynthesis: 4, 1
- MetaCyc:adenosine nucleotides degradation I: 4, 0
- MetaCyc:L-glutamine degradation I: 4, 4
- MetaCyc:NAD salvage (plants): 4, 0
- MetaCyc:NAD salvage pathway V (PNC V cycle): 4, 0
- MetaCyc:L-glutamate degradation IV: 4, 0
- MetaCyc:S-methyl-5-thio-alpha-D-ribose 1-phosphate degradation I: 4, 1
- MetaCyc:pyridoxal 5'-phosphate salvage I: 4, 2
- MetaCyc:pyridoxal 5'-phosphate salvage II (plants): 4, 2
- MetaCyc:malate-oxaloacetate shuttle II: 4, 2
- MetaCyc:L-aspartate biosynthesis: 4, 2
- MetaCyc:L-aspartate degradation I: 4, 2
- Cyanoamino acid metabolism: 4, 0
- Sulfur metabolism: 4, 2
- MetaCyc:L-Ndelta-acetylornithine biosynthesis: 4, 0
- MetaCyc:L-arginine degradation VI (arginase 2 pathway): 4, 0
- MetaCyc:L-proline biosynthesis III (from L-ornithine): 4, 0
- MetaCyc:purine deoxyribonucleosides salvage: 4, 2
- Fatty acid metabolism: 4, 2
- MetaCyc:salicylate biosynthesis I: 4, 2
- MetaCyc:salicylate biosynthesis II: 4, 2
- MetaCyc:pyrimidine deoxyribonucleotide phosphorylation: 4, 1
- MetaCyc:L-isoleucine biosynthesis I (from threonine): 4, 3
- MetaCyc:sucrose degradation III (sucrose invertase): 4, 2
- Biotin metabolism: 4, 0
- Phosphonate and phosphinate metabolism: 4, 3
- MetaCyc:zeaxanthin biosynthesis: 4, 2
- MetaCyc:trans-zeatin biosynthesis: 4, 1
- PRPP synthesis: 4, 4
- Redox cofactors: 3, 2
- sulfolipid synthesis, eukaryotic pathway: 3, 3
- MetaCyc:L-threonine biosynthesis: 3, 3
- MetaCyc:traumatin and (Z)-3-hexen-1-yl acetate biosynthesis: 3, 3
- pyrophosphate recycling: 3, 2
- MetaCyc:L-glutamate biosynthesis V: 3, 3
- MetaCyc:UTP and CTP de novo biosynthesis: 3, 2
- MetaCyc:gamma-glutamyl cycle: 3, 2
- MetaCyc:reactive oxygen species degradation: 3, 2
- MetaCyc:CMP phosphorylation: 3, 1
- MetaCyc:4-aminobutanoate degradation I: 3, 0
- MetaCyc:GDP-mannose biosynthesis: 3, 1
- MetaCyc:pseudouridine degradation: 3, 0
- MetaCyc:cyanide detoxification I: 3, 0
- MetaCyc:4-aminobenzoate biosynthesis I: 3, 5
- MetaCyc:allantoin degradation to ureidoglycolate II (ammonia producing): 3, 0
- MetaCyc:detoxification of reactive carbonyls in chloroplasts: 3, 3
- MetaCyc:methylglyoxal degradation III: 3, 3
- MetaCyc:biotin biosynthesis from 8-amino-7-oxononanoate I: 3, 0
- MetaCyc:cyanate degradation: 3, 1
- MetaCyc:selenate reduction: 3, 3
- CDP-diacylglycerol synthesis, chloroplast: 2, 2
- lysophosphatidic acid synthesis, chloroplast: 2, 1
- MetaCyc:ammonia assimilation cycle I: 2, 2
- MetaCyc:L-methionine biosynthesis II: 2, 2
- phosphatidic acid synthesis, chloroplast: 2, 0
- NAD synthesis: 2, 1
- MetaCyc:nitric oxide biosynthesis I (plants): 2, 1
- MetaCyc:glutathione-peroxide redox reactions: 2, 2
- MetaCyc:S-adenosyl-L-methionine salvage II: 2, 1
- MetaCyc:L-alanine degradation II (to D-lactate): 2, 1
- MetaCyc:L-glutamate degradation I: 2, 1
- MetaCyc:superoxide radicals degradation: 2, 1
- Pentose and glucuronate interconversions: 2, 0
- MetaCyc:malate-oxaloacetate shuttle I: 2, 1
- MetaCyc:allantoin degradation to glyoxylate II: 2, 0
- MetaCyc:glutathione biosynthesis: 2, 2
- MetaCyc:L-serine biosynthesis II: 2, 0
- MetaCyc:L-arginine degradation I (arginase pathway): 2, 0
- MetaCyc:L-ornithine biosynthesis II: 2, 0
- MetaCyc:pyruvate fermentation to (S)-lactate: 2, 0
- MetaCyc:glycine biosynthesis: 2, 0
- MetaCyc:mannitol biosynthesis: 2, 0
- MetaCyc:glycerol degradation I: 2, 0
- MetaCyc:glutathione degradation: 2, 2
- MetaCyc:pyrimidine nucleobases salvage I: 2, 1
- MetaCyc:pyrimidine salvage pathway: 2, 1
- MetaCyc:photosynthesis light reactions I (plastocyanin): 2, 2
- MetaCyc:homocysteine and cysteine interconversion: 2, 1
- MetaCyc:ketogenesis: 2, 0
- Styrene degradation: 2, 0
- MetaCyc:UDP-alpha-D-galacturonate biosynthesis I (from UDP-D-glucuronate): 2, 0
- MetaCyc:S-methyl-5'-thioadenosine degradation I: 2, 0
- MetaCyc:UDP-beta-L-arabinose biosynthesis I (from UDP-alpha-D-xylose): 2, 0
- MetaCyc:beta-alanine biosynthesis II: 2, 0
- Steroid hormone biosynthesis: 2, 0
- MetaCyc:allantoin degradation to ureidoglycolate I (urea producing): 2, 0
- Sphingolipid metabolism: 2, 0
- Polyketide sugar unit biosynthesis: 2, 0
- MetaCyc:coenzyme A biosynthesis II (eukaryotic): 2, 0
- MetaCyc:gallate biosynthesis: 2, 1
- MetaCyc:L-proline biosynthesis I (from L-glutamate): 2, 0
- MetaCyc:L-proline degradation I: 2, 0
- MetaCyc:4-amino-2-methyl-5-diphosphomethylpyrimidine biosynthesis I: 2, 1
- MetaCyc:6-hydroxymethyl-dihydropterin diphosphate biosynthesis I: 2, 0
- MetaCyc:cyanide degradation: 2, 0
- MetaCyc:seleno-amino acid biosynthesis (plants): 2, 2
- MetaCyc:beta-carotene biosynthesis: 2, 0
- MetaCyc:D-sorbitol degradation I: 2, 1
- Steroid biosynthesis: 2, 0
- MetaCyc:violaxanthin, antheraxanthin and zeaxanthin interconversion: 2, 1
- MetaCyc:abscisic acid biosynthesis: 2, 1
- MetaCyc:alpha-carotene biosynthesis: 2, 1
- MetaCyc:ascorbate glutathione cycle: 2, 2
- MetaCyc:trans-lycopene biosynthesis II (oxygenic phototrophs and green sulfur bacteria): 2, 1
- MetaCyc:CO2 fixation into oxaloacetate (anaplerotic): 2, 1
- MetaCyc:vitamin E biosynthesis (tocotrienols): 2, 1
- MetaCyc:UDP-alpha-D-galactose biosynthesis: 2, 1
- UDP-galactose synthesis: 2, 1
- UMP synthesis: 1, 2
- MetaCyc:geranyl diphosphate biosynthesis: 1, 0
- THF recycling: 1, 0
- MetaCyc:L-glutamine biosynthesis I: 1, 1
- glutamine synthesis: 1, 1
- lipid remodeling, heat shock stress: 1, 0
- MetaCyc:NADP biosynthesis: 1, 1
- NADP synthesis: 1, 1
- MetaCyc:nitrate reduction II (assimilatory): 1, 1
- nitrate assimilation: 1, 1
- phosphatidylglycerophosphate synthesis, chloroplast: 1, 1
- MetaCyc:L-glutamate biosynthesis IV: 1, 1
- MetaCyc:urea degradation II: 1, 0
- MetaCyc:L-methionine degradation I (to L-homocysteine): 1, 0
- MetaCyc:glycine degradation: 1, 1
- MetaCyc:UDP-alpha-D-glucuronate biosynthesis (from UDP-glucose): 1, 0
- MetaCyc:UDP-beta-L-rhamnose biosynthesis: 1, 0
- MetaCyc:L-asparagine degradation I: 1, 0
- MetaCyc:L-asparagine biosynthesis I: 1, 0
- MetaCyc:4-aminobutanoate degradation IV: 1, 0
- MetaCyc:D-mannose degradation I: 1, 0
- MetaCyc:mannitol degradation II: 1, 0
- Aminobenzoate degradation: 1, 0
- MetaCyc:trehalose biosynthesis I: 1, 0
- MetaCyc:glycerol-3-phosphate shuttle: 1, 0
- MetaCyc:GDP-L-fucose biosynthesis I (from GDP-D-mannose): 1, 0
- MetaCyc:L-cysteine biosynthesis I: 1, 1
- MetaCyc:adenosine deoxyribonucleotides de novo biosynthesis I: 1, 1
- MetaCyc:phytate degradation I: 1, 1
- MetaCyc:D-myo-inositol (1,4,5)-trisphosphate degradation: 1, 1
- MetaCyc:myo-inositol biosynthesis: 1, 1
- MetaCyc:guanine and guanosine salvage III: 1, 0
- MetaCyc:UDP-alpha-D-xylose biosynthesis: 1, 0
- MetaCyc:phosphatidylethanolamine biosynthesis II: 1, 0
- MetaCyc:UDP-alpha-D-glucuronate biosynthesis (from myo-inositol): 1, 0
- MetaCyc:guanosine deoxyribonucleotides de novo biosynthesis I: 1, 1
- MetaCyc:pyrimidine ribonucleosides salvage I: 1, 0
- MetaCyc:pyrimidine ribonucleosides salvage II: 1, 0
- Diterpenoid biosynthesis: 1, 1
- MetaCyc:ent-kaurene biosynthesis I: 1, 1
- MetaCyc:pyrimidine deoxyribonucleotides dephosphorylation: 1, 0
- MetaCyc:cinnamate esters biosynthesis: 1, 0
- MetaCyc:phosphopantothenate biosynthesis I: 1, 0
- MetaCyc:pyrimidine deoxyribonucleosides salvage: 1, 0
- MetaCyc:plastoquinol-9 biosynthesis I: 1, 1
- MetaCyc:coniferin metabolism: 1, 0
- MetaCyc:siroheme biosynthesis: 1, 1
- MetaCyc:serotonin and melatonin biosynthesis II: 1, 1
- MetaCyc:sphingolipid biosynthesis (plants): 1, 0
- MetaCyc:tetrahydrofolate biosynthesis I: 1, 0
- MetaCyc:indole-3-acetate biosynthesis II: 1, 0
- MetaCyc:GDP-L-fucose biosynthesis II (from L-fucose): 1, 0
- MetaCyc:L-arginine degradation X (arginine monooxygenase pathway): 1, 0
- MetaCyc:phytochromobilin biosynthesis: 1, 1
- Degradation of aromatic compounds: 1, 0
- MetaCyc:salidroside biosynthesis: 1, 1
- Lipopolysaccharide biosynthesis: 1, 0
- MetaCyc:glycine betaine biosynthesis III (plants): 1, 1
- Anthocyanin biosynthesis: 1, 0
- MetaCyc:anthocyanidin modification (Arabidopsis): 1, 0
- MetaCyc:lutein biosynthesis: 1, 0
- MetaCyc:1D-myo-inositol hexakisphosphate biosynthesis III (Spirodela polyrrhiza): 1, 0
- MetaCyc:heme a biosynthesis: 1, 0
- MetaCyc:VTC2 cycle: 1, 0
- MetaCyc:octaprenyl diphosphate biosynthesis: 1, 0
- Sesquiterpenoid and triterpenoid biosynthesis: 1, 0
- Flavonoid biosynthesis: 1, 0
- MetaCyc:fructose 2,6-bisphosphate biosynthesis: 1, 0
- ADN salvage: 1, 1
- MetaCyc:sulfoquinovosyl diacylglycerol biosynthesis: 1, 1

Biomass reaction BiomassRxn (biomass): 5 H2O, water + 10 Adenosine 5-triphosphate + 6 Nicotinamide adenine dinucleotide phosphate - reduced + 2.5 O2, oxygen + Glucose + 5 H+, proton + Lipid + Nicotinamide adenine dinucleotide + Secondary metabolites and precursors prod. in chloroplast + Pigments + Proteins + Starch, X+5 glucose units => 5 Nicotinamide adenine dinucleotide phosphate + 10 Adenosine 5-diphosphate + 10 Orthophosphate

Biomass reaction PigmentPool (biomass): 0.1305 beta-Carotene + [PR010401] Chlorophyll_a + 0.3212 [PR010401] Chlorophyll_b + 0.0112 Zeaxanthin + 0.0112 Antheraxanthin + 0.1497 Lutein + 0.0596 neoxanthin + 0.0112 Violaxanthin => Pigments